One subsystem of AGORA2 Escherichia coli BCE034 MS 14, a genome-scale metabolic model of Escherichia coli BCE034 MS 14, version 2.01: 133 reactions and 14 genes.

- 10-methyl-trans-undec-2-enoyl-ACP + H+ + NADH => 10-methyl-undecanoyl-ACP + NAD+ in the cytosol. 10-methyl-trans-undec-2-enoyl-ACPNAD+ oxidoreductase (A-specific) (EC 1.3.1.9), encoded by ECBCE034MS14_RS16790. MetaNetX MNXR27722.
- 10-methyl-undecanoyl-ACP + H+ + Malonyl-[acyl-carrier protein] => 12-methyl-3-oxo-tridecanoyl-ACP + acyl carrier protein + CO2 in the cytosol. 10-methyl-undecanoyl-ACPmalonyl-[acyl-carrier-protein] C-acyltransferase (decarboxylating) (EC 2.3.1.41), encoded by ECBCE034MS14_RS17855 and ECBCE034MS14_RS17835. MetaNetX MNXR47572.
- 12-methyl-3-oxo-tridecanoyl-ACP + H+ + NADPH <=> 12-methyl-3-hydroxy-tridecanoyl-ACP + NADP+ in the cytosol. 12-methyl-3-oxo-tridecanoyl-ACPNADP+ oxidoreductase (EC 1.1.1.100), encoded by ECBCE034MS14_RS01155 or ECBCE034MS14_RS17845. MetaNetX MNXR27700.
- acyl carrier protein + CO2 + H2O + Myristoyl-ACP (n-C14:0ACP) + 2 NADP+ => Dodecanoyl-ACP (n-C12:0ACP) + 3 H+ + Malonyl-[acyl-carrier protein] + 2 NADPH in the cytosol. Fatty-acyl-ACP synthase (n-C14:0ACP), reversed, no gene assigned. MetaNetX MNXR55397.
- Dodecanoyl-ACP (n-C12:0ACP) + H+ + Malonyl-[acyl-carrier protein] => 3-Oxotetradecanoyl-[acyl-carrier protein] + acyl carrier protein + CO2 in the cytosol. 3-oxoacyl-[acyl-carrier-protein] synthase (n-C14:0) (EC 2.3.1.41), encoded by (ECBCE034MS14_RS17855 and ECBCE034MS14_RS17835) or ECBCE034MS14_RS11500. MetaNetX MNXR81382.
- 3-Oxotetradecanoyl-[acyl-carrier protein] + H+ + NADPH <=> (R)-3-Hydroxytetradecanoyl-[acyl-carrier protein] + NADP+ in the cytosol. 3-oxoacyl-[acyl-carrier-protein] reductase (n-C14:0) (EC 1.1.1.100), encoded by ECBCE034MS14_RS01155 or ECBCE034MS14_RS17845. MetaNetX MNXR68185.
- (R)-3-Hydroxytetradecanoyl-[acyl-carrier protein] => H2O + trans-Tetradec-2-enoyl-[acyl-carrier protein] in the cytosol. 3-hydroxyacyl-[acyl-carrier-protein] dehydratase (n-C14:0) (EC 4.2.1.59), no gene assigned. MetaNetX MNXR68170.
- H+ + NADH + trans-Tetradec-2-enoyl-[acyl-carrier protein] => Myristoyl-ACP (n-C14:0ACP) + NAD+ in the cytosol. enoyl-[acyl-carrier-protein] reductase (NADH) (n-C14:0) (EC 1.3.1.9), encoded by ECBCE034MS14_RS16790. MetaNetX MNXR68773.
- H+ + Malonyl-[acyl-carrier protein] + Myristoyl-ACP (n-C14:0ACP) => 3-Oxohexadecanoyl-[acyl-carrier protein] + acyl carrier protein + CO2 in the cytosol. 3-oxoacyl-[acyl-carrier-protein] synthase (n-C16:0) (EC 2.3.1.41), encoded by (ECBCE034MS14_RS17855 and ECBCE034MS14_RS17835) or ECBCE034MS14_RS11500. MetaNetX MNXR81383.
- 3-Oxohexadecanoyl-[acyl-carrier protein] + H+ + NADPH <=> R-3-hydroxypalmitoyl-[acyl-carrier protein] + NADP+ in the cytosol. 3-oxoacyl-[acyl-carrier-protein] reductase (n-C16:0) (EC 1.1.1.100), encoded by ECBCE034MS14_RS17845 or ECBCE034MS14_RS01155. MetaNetX MNXR68186.
- R-3-hydroxypalmitoyl-[acyl-carrier protein] => H2O + trans-Hexadec-2-enoyl-[acyl-carrier protein] in the cytosol. 3-hydroxyacyl-[acyl-carrier-protein] dehydratase (n-C16:0) (EC 4.2.1.59), no gene assigned. MetaNetX MNXR68172.
- H+ + NADH + trans-Hexadec-2-enoyl-[acyl-carrier protein] => NAD+ + Palmitoyl-ACP (n-C16:0ACP) in the cytosol. enoyl-[acyl-carrier-protein] reductase (NADH) (n-C16:0) (EC 1.3.1.9), encoded by ECBCE034MS14_RS16790. MetaNetX MNXR74372.
- H+ + Malonyl-[acyl-carrier protein] + Palmitoyl-ACP (n-C16:0ACP) => 3-Oxooctadecanoyl-[acyl-carrier protein] + acyl carrier protein + CO2 in the cytosol. 3-oxoacyl-[acyl-carrier-protein] synthase (n-C18:0) (EC 2.3.1.41), encoded by ECBCE034MS14_RS17835 and ECBCE034MS14_RS17855. MetaNetX MNXR79893.
- 3-Oxooctadecanoyl-[acyl-carrier protein] + H+ + NADPH <=> (R)-3-Hydroxyoctadecanoyl-[acyl-carrier protein] + NADP+ in the cytosol. 3-oxoacyl-[acyl-carrier-protein] reductase (n-C18:0) (EC 1.1.1.100), encoded by ECBCE034MS14_RS01155 or ECBCE034MS14_RS17845. MetaNetX MNXR27735.
- (R)-3-Hydroxyoctadecanoyl-[acyl-carrier protein] => H2O + trans-octadec-2-enoyl-[acyl-carrier protein] in the cytosol. 3-hydroxyacyl-[acyl-carrier-protein] dehydratase (n-C18:0) (EC 4.2.1.59), no gene assigned. MetaNetX MNXR27736.
- H+ + NADH + trans-octadec-2-enoyl-[acyl-carrier protein] => NAD+ + Octadecanoyl-ACP (n-C18:0ACP) in the cytosol. enoyl-[acyl-carrier-protein] reductase (NADH) (n-C18:0) (EC 1.3.1.9), encoded by ECBCE034MS14_RS16790. MetaNetX MNXR27738.
- H+ + Malonyl-[acyl-carrier protein] + Octanoyl-ACP (n-C8:0ACP) => 3-Oxodecanoyl-[acyl-carrier protein] + acyl carrier protein + CO2 in the cytosol. 3-oxoacyl-[acyl-carrier-protein] synthase (n-C10:0) (EC 2.3.1.41), encoded by (ECBCE034MS14_RS17855 and ECBCE034MS14_RS17835) or ECBCE034MS14_RS11500. MetaNetX MNXR81380.
- 3-Oxodecanoyl-[acyl-carrier protein] + H+ + NADPH <=> (R)-3-Hydroxydecanoyl-[acyl-carrier protein] + NADP+ in the cytosol. 3-oxoacyl-[acyl-carrier-protein] reductase (n-C10:0) (EC 1.1.1.100), encoded by ECBCE034MS14_RS17845 or ECBCE034MS14_RS01155. MetaNetX MNXR68183.
- (R)-3-Hydroxydecanoyl-[acyl-carrier protein] => H2O + trans-Dec-2-enoyl-[acyl-carrier protein] in the cytosol. 3-hydroxyacyl-[acyl-carrier-protein] dehydratase (n-C10:0) (EC 4.2.1.59), no gene assigned. MetaNetX MNXR68167.
- H+ + NADH + trans-Dec-2-enoyl-[acyl-carrier protein] => Decanoyl-ACP (n-C10:0ACP) + NAD+ in the cytosol. enoyl-[acyl-carrier-protein] reductase (NADH) (n-C10:0) (EC 1.3.1.9), encoded by ECBCE034MS14_RS16790. MetaNetX MNXR68768.
- Decanoyl-ACP (n-C10:0ACP) + H+ + Malonyl-[acyl-carrier protein] => 3-Oxododecanoyl-[acyl-carrier protein] + acyl carrier protein + CO2 in the cytosol. 3-oxoacyl-[acyl-carrier-protein] synthase (n-C12:0) (EC 2.3.1.41), encoded by (ECBCE034MS14_RS17835 and ECBCE034MS14_RS17855) or ECBCE034MS14_RS11500. MetaNetX MNXR81381.
- 3-Oxododecanoyl-[acyl-carrier protein] + H+ + NADPH <=> (R)-3-Hydroxydodecanoyl-[acyl-carrier protein] + NADP+ in the cytosol. 3-oxoacyl-[acyl-carrier-protein] reductase (n-C12:0) (EC 1.1.1.100), encoded by ECBCE034MS14_RS01155 or ECBCE034MS14_RS17845. MetaNetX MNXR68184.
- (R)-3-Hydroxydodecanoyl-[acyl-carrier protein] => H2O + trans-Dodec-2-enoyl-[acyl-carrier protein] in the cytosol. 3-hydroxyacyl-[acyl-carrier-protein] dehydratase (n-C12:0) (EC 4.2.1.59), no gene assigned. MetaNetX MNXR68168.
- H+ + NADH + trans-Dodec-2-enoyl-[acyl-carrier protein] => Dodecanoyl-ACP (n-C12:0ACP) + NAD+ in the cytosol. enoyl-[acyl-carrier-protein] reductase (NADH) (n-C12:0) (EC 1.3.1.9), encoded by ECBCE034MS14_RS16790. MetaNetX MNXR68770.
- 10-methyl-dodecanoyl-ACP + H+ + Malonyl-[acyl-carrier protein] => 12-methyl-3-oxo-tetra-decanoyl-ACP + acyl carrier protein + CO2 in the cytosol. 10-methyl-dodecanoyl-ACPmalonyl-[acyl-carrier-protein] C-acyltransferase (decarboxylating) (EC 2.3.1.41), encoded by ECBCE034MS14_RS17855 and ECBCE034MS14_RS17835. MetaNetX MNXR47558.
- 12-methyl-3-oxo-tetra-decanoyl-ACP + H+ + NADPH <=> 12-methyl-3-hydroxy-tetra-decanoyl-ACP + NADP+ in the cytosol. 12-methyl-3-oxo-tetra-decanoyl-ACPNADP+ oxidoreductase (EC 1.1.1.100), encoded by ECBCE034MS14_RS17845 or ECBCE034MS14_RS01155. MetaNetX MNXR27650.
- 12-methyl-3-hydroxy-tetra-decanoyl-ACP => 12-methyl-trans-tetra-dec-2-enoyl-ACP + H2O in the cytosol. 12-methyl-3-hydroxy-tetra-decanoyl-ACP hydro-lyase (EC 4.2.1.59), no gene assigned. MetaNetX MNXR27651.
- 12-methyl-trans-tetra-dec-2-enoyl-ACP + H+ + NADH => 12-methyl-tetra-decanoyl-ACP + NAD+ in the cytosol. 12-methyl-trans-tetra-dec-2-enoyl-ACPNAD+ oxidoreductase (A-specific) (EC 1.3.1.9), encoded by ECBCE034MS14_RS16790. MetaNetX MNXR27711.
- 12-methyl-tetra-decanoyl-ACP + H+ + Malonyl-[acyl-carrier protein] => 14-methyl-3-oxo-hexa-decanoyl-ACP + acyl carrier protein + CO2 in the cytosol. 12-methyl-tetra-decanoyl-ACPmalonyl-[acyl-carrier-protein] C-acyltransferase (decarboxylating) (EC 2.3.1.41), encoded by ECBCE034MS14_RS17855 and ECBCE034MS14_RS17835. MetaNetX MNXR47559.
- 14-methyl-3-oxo-hexa-decanoyl-ACP + H+ + NADPH <=> 14-methyl-3-hydroxy-hexa-decanoyl-ACP + NADP+ in the cytosol. 14-methyl-3-oxo-hexa-decanoyl-ACPNADP+ oxidoreductase (EC 1.1.1.100), encoded by ECBCE034MS14_RS01155 or ECBCE034MS14_RS17845. MetaNetX MNXR27654.
- 14-methyl-3-hydroxy-hexa-decanoyl-ACP => 14-methyl-trans-hexa-dec-2-enoyl-ACP + H2O in the cytosol. 14-methyl-3-hydroxy-hexa-decanoyl-ACP hydro-lyase (EC 4.2.1.59), no gene assigned. MetaNetX MNXR27655.
- 14-methyl-trans-hexa-dec-2-enoyl-ACP + H+ + NADH => 14-methyl-hexa-decanoyl-ACP + NAD+ in the cytosol. 14-methyl-trans-hexa-dec-2-enoyl-ACPNAD+ oxidoreductase (A-specific) (EC 1.3.1.9), encoded by ECBCE034MS14_RS16790. MetaNetX MNXR27712.
- 11-methyl-dodecanoyl-ACP + H+ + Malonyl-[acyl-carrier protein] => 13-methyl-3-oxo-tetra-decanoyl-ACP + acyl carrier protein + CO2 in the cytosol. 11-methyl-dodecanoyl-ACPmalonyl-[acyl-carrier-protein] C-acyltransferase (decarboxylating) (EC 2.3.1.41), encoded by ECBCE034MS14_RS17855 and ECBCE034MS14_RS17835. MetaNetX MNXR47565.
- 13-methyl-3-oxo-tetra-decanoyl-ACP + H+ + NADPH <=> 13-methyl-3-hydroxy-tetra-decanoyl-ACP + NADP+ in the cytosol. 13-methyl-3-oxo-tetra-decanoyl-ACPNADP+ oxidoreductase (EC 1.1.1.100), encoded by ECBCE034MS14_RS01155 or ECBCE034MS14_RS17845. MetaNetX MNXR27675.
- 13-methyl-3-hydroxy-tetra-decanoyl-ACP => 13-methyl-trans-tetra-dec-2-enoyl-ACP + H2O in the cytosol. 13-methyl-3-hydroxy-tetra-decanoyl-ACP hydro-lyase (EC 4.2.1.59), no gene assigned. MetaNetX MNXR27676.
- 13-methyl-trans-tetra-dec-2-enoyl-ACP + H+ + NADH => 13-methyl-tetra-decanoyl-ACP + NAD+ in the cytosol. 13-methyl-trans-tetra-dec-2-enoyl-ACPNAD+ oxidoreductase (A-specific) (EC 1.3.1.9), encoded by ECBCE034MS14_RS16790. MetaNetX MNXR27717.
- 13-methyl-tetra-decanoyl-ACP + H+ + Malonyl-[acyl-carrier protein] => 15-methyl-3-oxo-hexa-decanoyl-ACP + acyl carrier protein + CO2 in the cytosol. 13-methyl-tetra-decanoyl-ACPmalonyl-[acyl-carrier-protein] C-acyltransferase (decarboxylating) (EC 2.3.1.41), encoded by ECBCE034MS14_RS17835 and ECBCE034MS14_RS17855. MetaNetX MNXR47566.
- 15-methyl-3-oxo-hexa-decanoyl-ACP + H+ + NADPH <=> 15-methyl-3-hydroxy-hexa-decanoyl-ACP + NADP+ in the cytosol. 15-methyl-3-oxo-hexa-decanoyl-ACPNADP+ oxidoreductase (EC 1.1.1.100), encoded by ECBCE034MS14_RS01155 or ECBCE034MS14_RS17845. MetaNetX MNXR27679.
- 15-methyl-3-hydroxy-hexa-decanoyl-ACP => 15-methyl-trans-hexa-dec-2-enoyl-ACP + H2O in the cytosol. 15-methyl-3-hydroxy-hexa-decanoyl-ACP hydro-lyase (EC 4.2.1.59), no gene assigned. MetaNetX MNXR27680.
- 15-methyl-trans-hexa-dec-2-enoyl-ACP + H+ + NADH => 15-methyl-hexa-decanoyl-ACP + NAD+ in the cytosol. 15-methyl-trans-hexa-dec-2-enoyl-ACPNAD+ oxidoreductase (A-specific) (EC 1.3.1.9), encoded by ECBCE034MS14_RS16790. MetaNetX MNXR27718.
- 12-methyl-tridecanoyl-ACP + H+ + Malonyl-[acyl-carrier protein] => 14-methyl-3-oxo-pentadecanoyl-ACP + acyl carrier protein + CO2 in the cytosol. 12-methyl-tridecanoyl-ACPmalonyl-[acyl-carrier-protein] C-acyltransferase (decarboxylating) (EC 2.3.1.41), encoded by ECBCE034MS14_RS17855 and ECBCE034MS14_RS17835. MetaNetX MNXR47573.
- 14-methyl-3-oxo-pentadecanoyl-ACP + H+ + NADPH <=> 14-methyl-3-hydroxy-pentadecanoyl-ACP + NADP+ in the cytosol. 14-methyl-3-oxo-pentadecanoyl-ACPNADP+ oxidoreductase (EC 1.1.1.100), encoded by ECBCE034MS14_RS17845 or ECBCE034MS14_RS01155. MetaNetX MNXR27704.
- 2-methylpropionyl-ACP,isobutyryl-ACP + H+ + Malonyl-[acyl-carrier protein] => 4-methyl-3-oxo-pentanoyl-ACP + acyl carrier protein + CO2 in the cytosol. 2-methylpropionyl-ACPmalonyl-[acyl-carrier-protein] C-acyltransferase (decarboxylating) (EC 2.3.1.41), encoded by ECBCE034MS14_RS17835 and ECBCE034MS14_RS17855. MetaNetX MNXR47568.
- 4-methyl-3-oxo-pentanoyl-ACP + H+ + NADPH <=> 4-methyl-3-hydroxy-pentanoyl-ACP + NADP+ in the cytosol. 4-methyl-3-oxo-pentanoyl-ACPNADP+ oxidoreductase (EC 1.1.1.100), encoded by ECBCE034MS14_RS17845 or ECBCE034MS14_RS01155. MetaNetX MNXR27684.
- 3-methylbutanoyl-ACP,isovaleryl-ACP + H+ + Malonyl-[acyl-carrier protein] => 5-methyl-3-oxo-hexanoyl-ACP + acyl carrier protein + CO2 in the cytosol. 3-methylbutanoyl-ACPmalonyl-[acyl-carrier-protein] C-acyltransferase (decarboxylating) (EC 2.3.1.41), encoded by ECBCE034MS14_RS17855 and ECBCE034MS14_RS17835. MetaNetX MNXR47561.
- 5-methyl-3-oxo-hexanoyl-ACP + H+ + NADPH <=> 5-methyl-3-hydroxy-hexanoyl-ACP + NADP+ in the cytosol. 5-methyl-3-oxo-hexanoyl-ACPNADP+ oxidoreductase (EC 1.1.1.100), encoded by ECBCE034MS14_RS01155 or ECBCE034MS14_RS17845. MetaNetX MNXR27659.
- 5-methyl-3-hydroxy-hexanoyl-ACP => 5-methyl-trans-hex-2-enoyl-ACP + H2O in the cytosol. 5-methyl-3-hydroxy-hexanoyl-ACP hydro-lyase (EC 4.2.1.59), no gene assigned. MetaNetX MNXR27660.
- 5-methyl-trans-hex-2-enoyl-ACP + H+ + NADH => 5-methyl-hexanoyl-ACP + NAD+ in the cytosol. 5-methyl-trans-hex-2-enoyl-ACPNAD+ oxidoreductase (A-specific) (EC 1.3.1.9), encoded by ECBCE034MS14_RS16790. MetaNetX MNXR27713.
- 5-methyl-hexanoyl-ACP + H+ + Malonyl-[acyl-carrier protein] => 7-methyl-3-oxo-octanoyl-ACP + acyl carrier protein + CO2 in the cytosol. 5-methyl-hexanoyl-ACPmalonyl-[acyl-carrier-protein] C-acyltransferase (decarboxylating) (EC 2.3.1.41), encoded by ECBCE034MS14_RS17835 and ECBCE034MS14_RS17855. MetaNetX MNXR47562.
- 7-methyl-3-oxo-octanoyl-ACP + H+ + NADPH <=> 7-methyl-3-hydroxy-octanoyl-ACP + NADP+ in the cytosol. 7-methyl-3-oxo-octanoyl-ACPNADP+ oxidoreductase (EC 1.1.1.100), encoded by ECBCE034MS14_RS17845 or ECBCE034MS14_RS01155. MetaNetX MNXR27663.
- 7-methyl-3-hydroxy-octanoyl-ACP => 7-methyl-trans-oct-2-enoyl-ACP + H2O in the cytosol. 7-methyl-3-hydroxy-octanoyl-ACP hydro-lyase (EC 4.2.1.59), no gene assigned. MetaNetX MNXR27664.
- 7-methyl-trans-oct-2-enoyl-ACP + H+ + NADH => 7-methyl-octanoyl-ACP + NAD+ in the cytosol. 7-methyl-trans-oct-2-enoyl-ACPNAD+ oxidoreductase (A-specific) (EC 1.3.1.9), encoded by ECBCE034MS14_RS16790. MetaNetX MNXR27714.
- 7-methyl-octanoyl-ACP + H+ + Malonyl-[acyl-carrier protein] => 9-methyl-3-oxo-decanoyl-ACP + acyl carrier protein + CO2 in the cytosol. 7-methyl-octanoyl-ACPmalonyl-[acyl-carrier-protein] C-acyltransferase (decarboxylating) (EC 2.3.1.41), encoded by ECBCE034MS14_RS17855 and ECBCE034MS14_RS17835. MetaNetX MNXR47563.
- 9-methyl-3-oxo-decanoyl-ACP + H+ + NADPH <=> 9-methyl-3-hydroxy-decanoyl-ACP + NADP+ in the cytosol. 9-methyl-3-oxo-decanoyl-ACPNADP+ oxidoreductase (EC 1.1.1.100), encoded by ECBCE034MS14_RS01155 or ECBCE034MS14_RS17845. MetaNetX MNXR27667.
- 9-methyl-3-hydroxy-decanoyl-ACP => 9-methyl-trans-dec-2-enoyl-ACP + H2O in the cytosol. 9-methyl-3-hydroxy-decanoyl-ACP hydro-lyase (EC 4.2.1.59), no gene assigned. MetaNetX MNXR27668.
- 9-methyl-trans-dec-2-enoyl-ACP + H+ + NADH => 9-methyl-decanoyl-ACP + NAD+ in the cytosol. 9-methyl-trans-dec-2-enoyl-ACPNAD+ oxidoreductase (A-specific) (EC 1.3.1.9), encoded by ECBCE034MS14_RS16790. MetaNetX MNXR27715.
- 9-methyl-decanoyl-ACP + H+ + Malonyl-[acyl-carrier protein] => 11-methyl-3-oxo-dodecanoyl-ACP + acyl carrier protein + CO2 in the cytosol. 9-methyl-decanoyl-ACPmalonyl-[acyl-carrier-protein] C-acyltransferase (decarboxylating) (EC 2.3.1.41), encoded by ECBCE034MS14_RS17835 and ECBCE034MS14_RS17855. MetaNetX MNXR47564.
- 11-methyl-3-oxo-dodecanoyl-ACP + H+ + NADPH <=> 11-methyl-3-hydroxy-dodecanoyl-ACP + NADP+ in the cytosol. 11-methyl-3-oxo-dodecanoyl-ACPNADP+ oxidoreductase (EC 1.1.1.100), encoded by ECBCE034MS14_RS01155 or ECBCE034MS14_RS17845. MetaNetX MNXR27671.
- 11-methyl-3-hydroxy-dodecanoyl-ACP => 11-methyl-trans-dodec-2-enoyl-ACP + H2O in the cytosol. 11-methyl-3-hydroxy-dodecanoyl-ACP hydro-lyase (EC 4.2.1.59), no gene assigned. MetaNetX MNXR27672.
- 11-methyl-trans-dodec-2-enoyl-ACP + H+ + NADH => 11-methyl-dodecanoyl-ACP + NAD+ in the cytosol. 11-methyl-trans-dodec-2-enoyl-ACPNAD+ oxidoreductase (A-specific) (EC 1.3.1.9), encoded by ECBCE034MS14_RS16790. MetaNetX MNXR27716.
- 2-methylbutanoyl-ACP,2-methylbutyryl-ACP + H+ + Malonyl-[acyl-carrier protein] => 4-methyl-3-oxo-hexanoyl-ACP + acyl carrier protein + CO2 in the cytosol. 4-methyl-3-oxo-hexanoyl-ACPmalonyl-[acyl-carrier-protein] C-acyltransferase (decarboxylating) (EC 2.3.1.41), encoded by ECBCE034MS14_RS17835 and ECBCE034MS14_RS17855. MetaNetX MNXR47554.
- 4-methyl-3-oxo-hexanoyl-ACP + H+ + NADPH <=> 4-methyl-3-hydroxy-hexanoyl-ACP + NADP+ in the cytosol. 4-methyl-3-oxo-hexanoyl-ACPNADP+ oxidoreductase (EC 1.1.1.100), encoded by ECBCE034MS14_RS17845 or ECBCE034MS14_RS01155. MetaNetX MNXR27634.
- 4-methyl-3-hydroxy-hexanoyl-ACP => 4-methyl-trans-hex-2-enoyl-ACP + H2O in the cytosol. 4-methyl-3-hydroxy-hexanoyl-ACP hydro-lyase (EC 4.2.1.59), no gene assigned. MetaNetX MNXR27635.
- 4-methyl-trans-hex-2-enoyl-ACP + H+ + NADH => 4-methyl-hexanoyl-ACP + NAD+ in the cytosol. 4-methyl-trans-hex-2-enoyl-ACPNAD+ oxidoreductase (A-specific) (EC 1.3.1.9), encoded by ECBCE034MS14_RS16790. MetaNetX MNXR27707.
- 4-methyl-hexanoyl-ACP + H+ + Malonyl-[acyl-carrier protein] => 6-methyl-3-oxo-octanoyl-ACP + acyl carrier protein + CO2 in the cytosol. 4-methyl-hexanoyl-ACPmalonyl-[acyl-carrier-protein] C-acyltransferase (decarboxylating) (EC 2.3.1.41), encoded by ECBCE034MS14_RS17855 and ECBCE034MS14_RS17835. MetaNetX MNXR47555.
- 6-methyl-3-oxo-octanoyl-ACP + H+ + NADPH <=> 6-methyl-3-hydroxy-octanoyl-ACP + NADP+ in the cytosol. 6-methyl-3-oxo-octanoyl-ACPNADP+ oxidoreductase (EC 1.1.1.100), encoded by ECBCE034MS14_RS17845 or ECBCE034MS14_RS01155. MetaNetX MNXR27638.
- 6-methyl-3-hydroxy-octanoyl-ACP => 6-methyl-trans-oct-2-enoyl-ACP + H2O in the cytosol. 6-methyl-3-hydroxy-octanoyl-ACP hydro-lyase (EC 4.2.1.59), no gene assigned. MetaNetX MNXR27639.
- 6-methyl-trans-oct-2-enoyl-ACP + H+ + NADH => 6-methyl-octanoyl-ACP + NAD+ in the cytosol. 6-methyl-trans-oct-2-enoyl-ACPNAD+ oxidoreductase (A-specific) (EC 1.3.1.9), encoded by ECBCE034MS14_RS16790. MetaNetX MNXR27708.
- 6-methyl-octanoyl-ACP + H+ + Malonyl-[acyl-carrier protein] => 8-methyl-3-oxo-decanoyl-ACP + acyl carrier protein + CO2 in the cytosol. 6-methyl-octanoyl-ACPmalonyl-[acyl-carrier-protein] C-acyltransferase (decarboxylating) (EC 2.3.1.41), encoded by ECBCE034MS14_RS17835 and ECBCE034MS14_RS17855. MetaNetX MNXR47556.
- 8-methyl-3-oxo-decanoyl-ACP + H+ + NADPH <=> 8-methyl-3-hydroxy-decanoyl-ACP + NADP+ in the cytosol. 8-methyl-3-oxo-decanoyl-ACPNADP+ oxidoreductase (EC 1.1.1.100), encoded by ECBCE034MS14_RS01155 or ECBCE034MS14_RS17845. MetaNetX MNXR27642.
- 8-methyl-3-hydroxy-decanoyl-ACP => 8-methyl-trans-dec-2-enoyl-ACP + H2O in the cytosol. 8-methyl-3-hydroxy-decanoyl-ACP hydro-lyase (EC 4.2.1.59), no gene assigned. MetaNetX MNXR27643.
- 8-methyl-trans-dec-2-enoyl-ACP + H+ + NADH => 8-methyl-decanoyl-ACP + NAD+ in the cytosol. 8-methyl-trans-dec-2-enoyl-ACPNAD+ oxidoreductase (A-specific) (EC 1.3.1.9), encoded by ECBCE034MS14_RS16790. MetaNetX MNXR27709.
- 8-methyl-decanoyl-ACP + H+ + Malonyl-[acyl-carrier protein] => 10-methyl-3-oxo-dodecanoyl-ACP + acyl carrier protein + CO2 in the cytosol. 8-methyl-decanoyl-ACPmalonyl-[acyl-carrier-protein] C-acyltransferase (decarboxylating) (EC 2.3.1.41), encoded by ECBCE034MS14_RS17855 and ECBCE034MS14_RS17835. MetaNetX MNXR47557.
- 10-methyl-3-oxo-dodecanoyl-ACP + H+ + NADPH <=> 10-methyl-3-hydroxy-dodecanoyl-ACP + NADP+ in the cytosol. 10-methyl-3-oxo-dodecanoyl-ACPNADP+ oxidoreductase (EC 1.1.1.100), encoded by ECBCE034MS14_RS17845 or ECBCE034MS14_RS01155. MetaNetX MNXR27646.
- 10-methyl-3-hydroxy-dodecanoyl-ACP => 10-methyl-trans-dodec-2-enoyl-ACP + H2O in the cytosol. 10-methyl-3-hydroxy-dodecanoyl-ACP hydro-lyase (EC 4.2.1.59), no gene assigned. MetaNetX MNXR27647.
- 10-methyl-trans-dodec-2-enoyl-ACP + H+ + NADH => 10-methyl-dodecanoyl-ACP + NAD+ in the cytosol. 10-methyl-trans-dodec-2-enoyl-ACPNAD+ oxidoreductase (A-specific) (EC 1.3.1.9), encoded by ECBCE034MS14_RS16790. MetaNetX MNXR27710.
- 4-methyl-pentanoyl-ACP + H+ + Malonyl-[acyl-carrier protein] => 6-methyl-3-oxo-heptanoyl-ACP + acyl carrier protein + CO2 in the cytosol. 4-methyl-pentanoyl-ACPmalonyl-[acyl-carrier-protein] C-acyltransferase (decarboxylating) (EC 2.3.1.41), encoded by ECBCE034MS14_RS17855 and ECBCE034MS14_RS17835. MetaNetX MNXR47569.
- 6-methyl-3-oxo-heptanoyl-ACP + H+ + NADPH <=> 6-methyl-3-hydroxy-heptanoyl-ACP + NADP+ in the cytosol. 6-methyl-3-oxo-heptanoyl-ACPNADP+ oxidoreductase (EC 1.1.1.100), encoded by ECBCE034MS14_RS17845 or ECBCE034MS14_RS01155. MetaNetX MNXR27688.
- Butyryl-ACP (n-C4:0ACP) + H+ + Malonyl-[acyl-carrier protein] => 3-Oxohexanoyl-[acyl-carrier protein] + acyl carrier protein + CO2 in the cytosol. 3-oxoacyl-[acyl-carrier-protein] synthase (n-C6:0) (EC 2.3.1.41), encoded by (ECBCE034MS14_RS17835 and ECBCE034MS14_RS17855) or ECBCE034MS14_RS11500. MetaNetX MNXR81385.
- 3-Oxohexanoyl-[acyl-carrier protein] + H+ + NADPH <=> (R)-3-Hydroxyhexanoyl-[acyl-carrier protein] + NADP+ in the cytosol. 3-oxoacyl-[acyl-carrier-protein] reductase (n-C6:0) (EC 1.1.1.100), encoded by ECBCE034MS14_RS01155 or ECBCE034MS14_RS17845. MetaNetX MNXR68190.
- (R)-3-Hydroxyhexanoyl-[acyl-carrier protein] => H2O + trans-Hex-2-enoyl-[acyl-carrier protein] in the cytosol. 3-hydroxyacyl-[acyl-carrier-protein] dehydratase (n-C6:0) (EC 4.2.1.59), no gene assigned. MetaNetX MNXR68177.
- H+ + NADH + trans-Hex-2-enoyl-[acyl-carrier protein] => Hexanoyl-ACP (n-C6:0ACP) + NAD+ in the cytosol. enoyl-[acyl-carrier-protein] reductase (NADH) (n-C6:0) (EC 1.3.1.9), encoded by ECBCE034MS14_RS16790. MetaNetX MNXR68780.
- H+ + Hexanoyl-ACP (n-C6:0ACP) + Malonyl-[acyl-carrier protein] => 3-Oxooctanoyl-[acyl-carrier protein] + acyl carrier protein + CO2 in the cytosol. 3-oxoacyl-[acyl-carrier-protein] synthase (n-C8:0) (EC 2.3.1.41), encoded by (ECBCE034MS14_RS17835 and ECBCE034MS14_RS17855) or ECBCE034MS14_RS11500. MetaNetX MNXR81386.
- 3-Oxooctanoyl-[acyl-carrier protein] + H+ + NADPH <=> (R)-3-Hydroxyoctanoyl-[acyl-carrier protein] + NADP+ in the cytosol. 3-oxoacyl-[acyl-carrier-protein] reductase (n-C8:0) (EC 1.1.1.100), encoded by ECBCE034MS14_RS17845 or ECBCE034MS14_RS01155. MetaNetX MNXR68191.
- (R)-3-Hydroxyoctanoyl-[acyl-carrier protein] => H2O + trans-Oct-2-enoyl-[acyl-carrier protein] in the cytosol. 3-hydroxyacyl-[acyl-carrier-protein] dehydratase (n-C8:0) (EC 4.2.1.59), no gene assigned. MetaNetX MNXR68178.
- H+ + NADH + trans-Oct-2-enoyl-[acyl-carrier protein] => NAD+ + Octanoyl-ACP (n-C8:0ACP) in the cytosol. enoyl-[acyl-carrier-protein] reductase (NADH) (n-C8:0) (EC 1.3.1.9), encoded by ECBCE034MS14_RS16790. MetaNetX MNXR68782.
- 6-methyl-heptanoyl-ACP + H+ + Malonyl-[acyl-carrier protein] => 8-methyl-3-oxo-nonanoyl-ACP + acyl carrier protein + CO2 in the cytosol. 6-methyl-heptanoyl-ACPmalonyl-[acyl-carrier-protein] C-acyltransferase (decarboxylating) (EC 2.3.1.41), encoded by ECBCE034MS14_RS17855 and ECBCE034MS14_RS17835. MetaNetX MNXR47570.
- 8-methyl-3-oxo-nonanoyl-ACP + H+ + NADPH <=> 8-methyl-3-hydroxy-nonanoyl-ACP + NADP+ in the cytosol. 8-methyl-3-oxo-nonanoyl-ACPNADP+ oxidoreductase (EC 1.1.1.100), encoded by ECBCE034MS14_RS01155 or ECBCE034MS14_RS17845. MetaNetX MNXR27692.
- 8-methyl-nonanoyl-ACP + H+ + Malonyl-[acyl-carrier protein] => 10-methyl-3-oxo-undecanoyl-ACP + acyl carrier protein + CO2 in the cytosol. 8-methyl-nonanoyl-ACPmalonyl-[acyl-carrier-protein] C-acyltransferase (decarboxylating) (EC 2.3.1.41), encoded by ECBCE034MS14_RS17835 and ECBCE034MS14_RS17855. MetaNetX MNXR47571.
- 10-methyl-3-oxo-undecanoyl-ACP + H+ + NADPH <=> 10-methyl-3-hydroxy-undecanoyl-ACP + NADP+ in the cytosol. 10-methyl-3-oxo-undecanoyl-ACPNADP+ oxidoreductase (EC 1.1.1.100), encoded by ECBCE034MS14_RS17845 or ECBCE034MS14_RS01155. MetaNetX MNXR27696.
- Acetyl-ACP + H+ + Malonyl-[acyl-carrier protein] => acyl carrier protein + Acetoacetyl-ACP + CO2 in the cytosol. beta-ketoacyl-ACP synthase (EC 2.3.1.41), encoded by (ECBCE034MS14_RS17855 and ECBCE034MS14_RS17835) or ECBCE034MS14_RS11500. MetaNetX MNXR83172.
- Acetoacetyl-ACP + H+ + NADPH <=> (3R)-3-Hydroxyacyl-[acyl-carrier protein] + NADP+ in the cytosol. 3-oxoacyl-[acyl-carrier-protein] reductase (n-C4:0) (EC 1.1.1.100), encoded by ECBCE034MS14_RS17845 or ECBCE034MS14_RS01155. MetaNetX MNXR74285.
- (3R)-3-Hydroxyacyl-[acyl-carrier protein] => But-2-enoyl-[acyl-carrier protein] + H2O in the cytosol. 3-hydroxyacyl-[acyl-carrier-protein] dehydratase (n-C4:0) (EC 4.2.1.59), no gene assigned. MetaNetX MNXR71008.
- But-2-enoyl-[acyl-carrier protein] + H+ + NADH => Butyryl-ACP (n-C4:0ACP) + NAD+ in the cytosol. enoyl-[acyl-carrier-protein] reductase (NADH) (n-C4:0) (EC 1.3.1.9), encoded by ECBCE034MS14_RS16790.
- 12-methyl-trans-tridec-2-enoyl-ACP + H+ + NADH => 12-methyl-tridecanoyl-ACP + NAD+ in the cytosol. 12-methyl-trans-tridec-2-enoyl-ACPNAD+ oxidoreductase (A-specific) (EC 1.3.1.9), encoded by ECBCE034MS14_RS16790. MetaNetX MNXR27723.
- 14-methyl-trans-pentadec-2-enoyl-ACP + H+ + NADH => 14-methyl-pentadecanoyl-ACP + NAD+ in the cytosol. 14-methyl-trans-pentadec-2-enoyl-ACPNAD+ oxidoreductase (A-specific) (EC 1.3.1.9), encoded by ECBCE034MS14_RS16790. MetaNetX MNXR27724.
- 4-methyl-trans-pent-2-enoyl-ACP + H+ + NADH => 4-methyl-pentanoyl-ACP + NAD+ in the cytosol. 4-methyl-trans-pent-2-enoyl-ACPNAD+ oxidoreductase (A-specific) (EC 1.3.1.9), encoded by ECBCE034MS14_RS16790. MetaNetX MNXR27719.
- 6-methyl-trans-hept-2-enoyl-ACP + H+ + NADH => 6-methyl-heptanoyl-ACP + NAD+ in the cytosol. 6-methyl-trans-hept-2-enoyl-ACPNAD+ oxidoreductase (A-specific) (EC 1.3.1.9), encoded by ECBCE034MS14_RS16790. MetaNetX MNXR27720.
- 8-methyl-trans-non-2-enoyl-ACP + H+ + NADH => 8-methyl-nonanoyl-ACP + NAD+ in the cytosol. 8-methyl-trans-non-2-enoyl-ACPNAD+ oxidoreductase (A-specific) (EC 1.3.1.9), encoded by ECBCE034MS14_RS16790. MetaNetX MNXR27721.
- 2-Methylprop-2-enoyl-CoA + H2O => (S)-3-Hydroxyisobutyryl-CoA in the cytosol. 3-hydroxyacyl-CoA dehydratase (3-hydroxyisobutyryl-CoA) (EC 4.2.1.17), encoded by ECBCE034MS14_RS11415 or ECBCE034MS14_RS03070. MetaNetX MNXR32870.
- (R)-3-hydroxybutanoyl-CoA(4-) <=> crotonoyl-CoA(4-) + H2O in the cytosol. 3-hydroxyacyl-CoA ((R)-3-hydroxybutanoyl-CoA) (EC 4.2.1.55), encoded by ECBCE034MS14_RS01165. MetaNetX MNXR154.
- (S)-3-hydroxybutanoyl-CoA(4-) <=> crotonoyl-CoA(4-) + H2O in the cytosol. 3-hydroxyacyl-CoA dehydratase (3-hydroxybutanoyl-CoA) (EC 4.2.1.17), encoded by ECBCE034MS14_RS03070 or ECBCE034MS14_RS11415. MetaNetX MNXR1863.
- 2-methylcrotonoyl-CoA(4-) + H2O <=> (2S,3S)-3-hydroxy-2-methylbutanoyl-CoA(4-) in the cytosol. 2-Methylprop-2-enoyl-CoA (2-Methylbut-2-enoyl-CoA) (EC 4.2.1.17), encoded by ECBCE034MS14_RS03070 or ECBCE034MS14_RS11415. MetaNetX MNXR1873.
- (2S,3S)-3-hydroxy-2-methylbutanoyl-CoA(4-) + NAD+ <=> 2-methylacetoacetyl-CoA(4-) + H+ + NADH in the cytosol. 3-hydroxyacyl-CoA dehydrogenase (2-Methylacetoacetyl-CoA) (EC 1.1.1.35), encoded by (unknown gene and (ECBCE034MS14_RS03070 or ECBCE034MS14_RS11415)) or (ECBCE034MS14_RS11415 or ECBCE034MS14_RS03070). MetaNetX MNXR2909.
- ATP + CoA + tetradecanoate (n-C14:0) => AMP + Diphosphate + Tetradecanoyl-CoA (n-C14:0CoA) in the cytosol. Fatty-Acid- Coenzyme A Ligase (Tetradecanoate) (EC 6.2.1.3), encoded by WP_032195175.1 or ECBCE034MS14_RS07370 or ECBCE034MS14_RS13790.
- ATP + CoA + Hexadecanoate (n-C16:0) => AMP + Palmitoyl-CoA (n-C16:0CoA) + Diphosphate in the cytosol. C160 Fatty Acid Activation (EC 6.2.1.3), encoded by ECBCE034MS14_RS13790 or ECBCE034MS14_RS07370 or WP_032195175.1.
- ATP + CoA + Hexadecenoate (n-C16:1) <=> AMP + Hexadecenoyl-CoA (n-C16:1CoA) + Diphosphate in the cytosol. Fatty-Acid- Coenzyme A Ligase (Hexadecenoate), encoded by WP_032195175.1 or ECBCE034MS14_RS07370 or ECBCE034MS14_RS13790. MetaNetX MNXR99156.
- ATP + CoA + octadecanoate (n-C18:0) => AMP + Diphosphate + Stearoyl-CoA (n-C18:0CoA) in the cytosol. C180 Fatty Acid Activation (EC 6.2.1.3), encoded by ECBCE034MS14_RS07370 or WP_032195175.1 or ECBCE034MS14_RS13790.
- ATP + CoA + octadecenoate (n-C18:1) => AMP + Octadecenoyl-CoA (n-C18:1CoA) + Diphosphate in the cytosol. C181 Fatty Acid Activation (EC 6.2.1.3), encoded by WP_032195175.1 or ECBCE034MS14_RS07370 or ECBCE034MS14_RS13790.
- ATP + CoA + Fatty acid (Anteiso-C15:0) <=> fa4coa,Anteiso-C15:0 CoA Anteisopentadecanoyl-CoA + AMP + Diphosphate in the cytosol. fatty-acid--CoA ligase (ANTEISO15) (EC 6.2.1.3), encoded by ECBCE034MS14_RS13790 or ECBCE034MS14_RS07370 or WP_032195175.1. MetaNetX MNXR27602.
- ATP + CoA + Fatty acid (Anteiso-C17:0) <=> fa12coa,Anteiso-C17:0 CoA Anteisoheptadecanoyl-CoA + AMP + Diphosphate in the cytosol. fatty-acid--CoA ligase (ANTEISO17) (EC 6.2.1.3), encoded by ECBCE034MS14_RS07370 or WP_032195175.1 or ECBCE034MS14_RS13790. MetaNetX MNXR27605.
- ATP + CoA + Fatty acid (Iso-C14:0) <=> AMP + fa1coa,Iso-C14:0 CoA Isotetradecanoyl-CoA + Diphosphate in the cytosol. fatty-acid--CoA ligase (ISO14) (EC 6.2.1.3), encoded by ECBCE034MS14_RS13790 or ECBCE034MS14_RS07370 or WP_032195175.1. MetaNetX MNXR27601.
- ATP + CoA + Fatty acid (Iso-C15:0) <=> AMP + fa3coa,Iso-C15:0 CoA Isopentadecanoyl-CoA + Diphosphate in the cytosol. fatty-acid--CoA ligase (ISO15) (EC 6.2.1.3), encoded by ECBCE034MS14_RS07370 or WP_032195175.1 or ECBCE034MS14_RS13790. MetaNetX MNXR27603.
- ATP + CoA + Fatty acid (iso-C16:0) <=> AMP + fa6coa,Iso-C16:0 CoA Isohexadecanoyl-CoA + Diphosphate in the cytosol. fatty-acid--CoA ligase (ISO16) (EC 6.2.1.3), encoded by WP_032195175.1 or ECBCE034MS14_RS07370 or ECBCE034MS14_RS13790. MetaNetX MNXR27604.
- ATP + CoA + Fatty acid (Iso-C17:0) <=> AMP + fa11coa, Iso-C17:0 CoA Isoheptadecanoyl-CoA + Diphosphate in the cytosol. fatty-acid--CoA ligase (ISO17) (EC 6.2.1.3), encoded by WP_032195175.1 or ECBCE034MS14_RS07370 or ECBCE034MS14_RS13790. MetaNetX MNXR27606.
- Acetoacetyl-CoA + H+ + NADH <=> (S)-3-hydroxybutanoyl-CoA(4-) + NAD+ in the cytosol. 3-hydroxyacyl-CoA dehydrogenase (acetoacetyl-CoA) (EC 1.1.1.35), encoded by (unknown gene and (ECBCE034MS14_RS03070 or ECBCE034MS14_RS11415)) or (ECBCE034MS14_RS11415 or ECBCE034MS14_RS03070). MetaNetX MNXR2899.
- 3-Oxohexanoyl-CoA + H+ + NADH <=> (S)-3-Hydroxyhexanoyl-CoA + NAD+ in the cytosol. 3-hydroxyacyl-CoA dehydrogenase (3-oxohexanoyl-CoA) (EC 1.1.1.35), encoded by ((ECBCE034MS14_RS03070 or ECBCE034MS14_RS11415) and unknown gene) or (ECBCE034MS14_RS03070 or ECBCE034MS14_RS11415). MetaNetX MNXR2901.
- 3-Oxooctanoyl-CoA + H+ + NADH <=> (S)-3-Hydroxyoctanoyl-CoA + NAD+ in the cytosol. 3-hydroxyacyl-CoA dehydrogenase (3-oxooctanoyl-CoA) (EC 1.1.1.35), encoded by (unknown gene and (ECBCE034MS14_RS11415 or ECBCE034MS14_RS03070)) or (ECBCE034MS14_RS03070 or ECBCE034MS14_RS11415). MetaNetX MNXR2902.
- (S)-3-Hydroxyoctanoyl-CoA <=> H2O + trans-Oct-2-enoyl-CoA in the cytosol. 3-hydroxyacyl-CoA dehydratase (3-hydroxyoctanoyl-CoA) (EC 4.2.1.17), encoded by ECBCE034MS14_RS03070 or ECBCE034MS14_RS11415. MetaNetX MNXR1867.
- 3-Oxodecanoyl-CoA + H+ + NADH <=> (S)-3-Hydroxydecanoyl-CoA + NAD+ in the cytosol. 3-hydroxyacyl-CoA dehydrogenase (3-oxodecanoyl-CoA) (EC 1.1.1.35), encoded by ((ECBCE034MS14_RS11415 or ECBCE034MS14_RS03070) and unknown gene) or (ECBCE034MS14_RS03070 or ECBCE034MS14_RS11415). MetaNetX MNXR2903.
- (S)-3-Hydroxydecanoyl-CoA <=> trans-Dec-2-enoyl-CoA + H2O in the cytosol. 3-hydroxyacyl-CoA dehydratase (3-hydroxydecanoyl-CoA) (EC 4.2.1.17), encoded by ECBCE034MS14_RS03070 or ECBCE034MS14_RS11415. MetaNetX MNXR1868.
- 3-Oxododecanoyl-CoA + H+ + NADH <=> (S)-3-Hydroxydodecanoyl-CoA + NAD+ in the cytosol. 3-hydroxyacyl-CoA dehydrogenase (3-oxododecanoyl-CoA) (EC 1.1.1.35), encoded by ((ECBCE034MS14_RS11415 or ECBCE034MS14_RS03070) and unknown gene) or (ECBCE034MS14_RS11415 or ECBCE034MS14_RS03070). MetaNetX MNXR2904.
- (S)-3-Hydroxydodecanoyl-CoA <=> trans-Dodec-2-enoyl-CoA + H2O in the cytosol. 3-hydroxyacyl-CoA dehydratase (3-hydroxydodecanoyl-CoA) (EC 4.2.1.17), encoded by ECBCE034MS14_RS11415 or ECBCE034MS14_RS03070. MetaNetX MNXR1869.
- 3-Oxotetradecanoyl-CoA + H+ + NADH <=> (S)-3-Hydroxytetradecanoyl-CoA + NAD+ in the cytosol. 3-hydroxyacyl-CoA dehydrogenase (3-oxotetradecanoyl-CoA) (EC 1.1.1.35), encoded by ((ECBCE034MS14_RS11415 or ECBCE034MS14_RS03070) and unknown gene) or (ECBCE034MS14_RS11415 or ECBCE034MS14_RS03070). MetaNetX MNXR2905.
- (S)-3-Hydroxytetradecanoyl-CoA <=> H2O + trans-Tetradec-2-enoyl-CoA in the cytosol. 3-hydroxyacyl-CoA dehydratase (3-hydroxytetradecanoyl-CoA) (EC 4.2.1.17), encoded by ECBCE034MS14_RS03070 or ECBCE034MS14_RS11415. MetaNetX MNXR1870.
- 3-oxopalmitoyl-CoA(4-) + H+ + NADH <=> (S)-3-Hydroxyhexadecanoyl-CoA + NAD+ in the cytosol. 3-hydroxyacyl-CoA dehydrogenase (3-oxohexadecanoyl-CoA) (EC 1.1.1.35), encoded by ((ECBCE034MS14_RS11415 or ECBCE034MS14_RS03070) and unknown gene) or (ECBCE034MS14_RS11415 or ECBCE034MS14_RS03070). MetaNetX MNXR2906.
- (S)-3-Hydroxyhexadecanoyl-CoA <=> H2O + trans-Hexadec-2-enoyl-CoA in the cytosol. 3-hydroxyacyl-CoA dehydratase (3-hydroxyhexadecanoyl-CoA) (EC 4.2.1.17), encoded by ECBCE034MS14_RS11415 or ECBCE034MS14_RS03070. MetaNetX MNXR1871.
- (3S)-3-Hydroxyadipyl-CoA + NAD+ => H+ + NADH + 3-Oxoadipyl-CoA in the cytosol. 3-hydroxyadipyl-CoA dehydrogenase (NADH) (EC 1.1.1.35), encoded by (unknown gene and (ECBCE034MS14_RS11415 or ECBCE034MS14_RS03070)) or (ECBCE034MS14_RS03070 or ECBCE034MS14_RS11415). MetaNetX MNXR60328.
- docosanoylcoa + H2O <=> CoA + Behenic acid + H+ in the cytosol. Palmitoyl Coenzyme A Hydrolase, encoded by ECBCE034MS14_RS12285 or ECBCE034MS14_RS21905. MetaNetX MNXR103463.
- H2O + tetracosanoyl-CoA (n-C24:0CoA) <=> CoA + H+ + lignocerate in the cytosol. Palmitoyl Coenzyme A Hydrolase (EC 3.1.2.2), encoded by ECBCE034MS14_RS12285 or ECBCE034MS14_RS21905.
- H2O + nervonyl coenzyme A <=> CoA + H+ + nervonate in the cytosol. RE3237, encoded by ECBCE034MS14_RS12285 or ECBCE034MS14_RS21905. MetaNetX MNXR103843.
- 11-cis-eicosenoyl-CoA + H2O <=> Eicosenoic acid + CoA + H+ in the cytosol. RE3238, encoded by ECBCE034MS14_RS12285 or ECBCE034MS14_RS21905. MetaNetX MNXR103844.
- cis-13-docosenoyl-CoA + H2O <=> CoA + docosenoic acid (C22:1) + H+ in the cytosol. RE3239, encoded by ECBCE034MS14_RS21905 or ECBCE034MS14_RS12285. MetaNetX MNXR103845.

Subsystem: Fatty acid synthesis